One subsystem of ecoli-GEM-notannoted (hongzhonglu/AlphaGEM), a genome-scale metabolic model of Escherichia coli str. K-12 substr. MG1655: 14 reactions and 20 genes.
The model file names no subsystems; reactions are grouped by the subsystem or pathway that their identifiers have in BiGG, VMH, KEGG or MetaCyc, so a group may be only a fragment of its pathway.

1. adenosine transport in via proton symport, reversible (periplasm)
   Adenosine [peroxisome] + H+ [peroxisome] ⇌ Adenosine [cytoplasm] + H+ [cytoplasm]
   Genes: xapB [b2406]

2. D-glucose transport via diffusion (extracellular to periplasm) irreversible
   D-Glucose [extracellular] → D-Glucose [peroxisome]
   Genes: lamB [b4036]

3. DsbA protein reoxidation reaction (aerobic)
   Ubiquinone-8 [cytoplasm] + periplasmic protein disulfide isomerase I (reduced) [peroxisome] → Ubiquinol-8 [cytoplasm] + periplasmic protein disulfide isomerase I (oxidized) [peroxisome]
   Genes: dsbB [b1185] and dsbA [b3860]

4. DsbA protein reoxidation reaction (anaerobic)
   Menaquinone 8 [cytoplasm] + periplasmic protein disulfide isomerase I (reduced) [peroxisome] → Menaquinol 8 [cytoplasm] + periplasmic protein disulfide isomerase I (oxidized) [peroxisome]
   Genes: dsbB [b1185] and dsbA [b3860]

5. ferric (2,3-dihydroxybenzoylserine)3 transport via ABC system (periplasm)
   H2O [cytoplasm] + ATP [cytoplasm] + ferric (2,3-dihydroxybenzoylserine)3 [peroxisome] → H+ [cytoplasm] + Phosphate [cytoplasm] + ADP [cytoplasm] + ferric (2,3-dihydroxybenzoylserine)3 [cytoplasm]
   Genes: fepC [b0588] and fepG [b0589] and fepD [b0590] and fepB [b0592]

6. Cellobiose transport via diffusion (extracellular to periplasm)
   cellobiose [extracellular] ⇌ cellobiose [peroxisome]
   Genes: phoE [b0241] or ompN [b1377] or ompF [b0929] or ompC [b2215]

7. cystine efflux transport
   L-Cystine [cytoplasm] → L-Cystine [peroxisome]
   Genes: yijE [b3943]

8. L-cystine transport via diffusion
   L-Cystine [peroxisome] ⇌ L-Cystine [extracellular]
   Genes: ompF [b0929] or phoE [b0241] or ompN [b1377] or ompC [b2215]

9. phosphate transport via symport (periplasmic)
   H+ [peroxisome] + Phosphate [peroxisome] → H+ [cytoplasm] + Phosphate [cytoplasm]
   Genes: pitA [b3493] or pitB [b2987]

10. L-leucine transport via proton symport (periplasm)
   H+ [peroxisome] + L-Leucine [peroxisome] → H+ [cytoplasm] + L-Leucine [cytoplasm]
   Genes: brnQ [b0401]

11. Lactose transport via proton symport (periplasm)
   Lactose [peroxisome] + H+ [peroxisome] → Lactose [cytoplasm] + H+ [cytoplasm]
   Genes: lacY [b0343]

12. Indole tansport via proton symport (periplasm)
   Indole [peroxisome] + H+ [peroxisome] → Indole [cytoplasm] + H+ [cytoplasm]
   Genes: mtr [b3161]

13. L-threonine transport via proton symport (periplasm)
   H+ [peroxisome] + L-Threonine [peroxisome] → H+ [cytoplasm] + L-Threonine [cytoplasm]
   Genes: tdcC [b3116]

14. L-serine transport via proton symport (periplasm)
   H+ [peroxisome] + L-Serine [peroxisome] → H+ [cytoplasm] + L-Serine [cytoplasm]
   Genes: sdaC [b2796] or tdcC [b3116]

Subsystem: Transport